AGORA 1.03 Eikenella corrodens ATCC 23834: Glutamate metabolism
Organism: Eikenella corrodens ATCC 23834
5 reactions and 5 genes.

reaction | equation | compartment | EC | gene rule | PMID
glutamate racemase | D-Glutamate ⇌ L-glutamate(1-) | cytosol | 5.1.1.3 | 546274.4.peg.189 | -
Glutamine Synthetase | ATP + L-glutamate(1-) + Ammonium → ADP + L-glutamine + H+ + phosphate | cytosol | 6.3.1.2 | 546274.4.peg.240 | -
glutamate dehydrogenase (NAD) | L-glutamate(1-) + H2O + NAD+ → 2-Oxoglutarate + H+ + NADH + Ammonium | cytosol | 1.4.1.2, 1.4.1.3, 1.4.1.4 | 546274.4.peg.112 or 546274.4.peg.440 | -
1-pyrroline-5-carboxylate dehydrogenase | 1-Pyrroline-5-carboxylate + 2 H2O + NAD+ → L-glutamate(1-) + H+ + NADH | cytosol | 1.2.1.88, 1.5.1.12 | g.2194.peg.178 | -
1-pyrroline-5-carboxylate dehydrogenase | L-Glutamate 5-semialdehyde + H2O + NAD+ → L-glutamate(1-) + 2 H+ + NADH | cytosol | 1.2.1.88, 1.5.1.12 | g.2194.peg.178 | -